Lactobacillus acetotolerans strain UBA4829 (Tjmoutinho/Lactobacillus): Drug metabolism - cytochrome P450
Organism: Lactobacillus acetotolerans
3 reactions and 1 gene.
The model file names no subsystems; reactions are grouped by the subsystem or pathway that their identifiers have in BiGG, VMH, KEGG or MetaCyc, so a group may be only a fragment of its pathway.

1. 4-hydroxy-5-phenyltetrahydro-1,3-oxazin-2-one:NAD+ oxidoreductase (rxn11838_c), EC 1.1.1.1
   NAD + 4-Hydroxy-5-phenyltetrahydro-1,3-oxazin-2-one ⇌ NADH + H+ + 5-Phenyl-1,3-oxazinane-2,4-dione  (cytosol)
   Genes: 1600_._19_._peg_._65

2. alcophosphamide:NAD+ oxidoreductase (rxn11809_c), EC 1.1.1.1
   NADH + H+ + Aldophosphamide ⇌ NAD + Alcophosphamide  (cytosol)
   Genes: 1600_._19_._peg_._65

3. 2-phenyl-1,3-propanediol monocarbamate:NAD+ oxidoreductase (rxn11834_c), EC 1.1.1.1
   NAD + 2-Phenyl-1,3-propanediol monocarbamate ⇌ NADH + H+ + 3-Carbamoyl-2-phenylpropionaldehyde  (cytosol)
   Genes: 1600_._19_._peg_._65